Glycerophospholipid metabolism in Lactobacillus equicursoris DSM 19284 = JCM 14600 = CIP 110162
Subsystem of Lactobacillus equicursoris DSM 19284 = JCM 14600 = CIP 110162 (Tjmoutinho/Lactobacillus), a genome-scale metabolic model of Lactobacillus equicursoris DSM 19284 = JCM 14600 = CIP 110162. It holds 9 reactions and 13 genes.
The model file names no subsystems; reactions are grouped by the subsystem or pathway that their identifiers have in BiGG, VMH, KEGG or MetaCyc, so a group may be only a fragment of its pathway.

1. sn-Glycero-3-phosphocholine glycerophosphohydrolase (rxn00758_c), EC 3.1.4.2, 3.1.4.46
   H2O + Glycerophosphocholine -> H+ + Glycerol-3-phosphate + Choline  (cytosol)
   Genes: 1293597_._3_._peg_._1809

2. sn-Glycerol-3-phosphate:NADP+ 2-oxidoreductase (rxn00612_c), EC 1.1.1.94
   NADP + Glycerol-3-phosphate <-> NADPH + H+ + Glycerone-phosphate  (cytosol)
   Genes: (1293597_._3_._peg_._148 or 1293597_._3_._peg_._149 or 1293597_._3_._peg_._1791 or 1293597_._3_._peg_._1792) or (1293597_._3_._peg_._148 or 1293597_._3_._peg_._149 or 1293597_._3_._peg_._1791 or 1293597_._3_._peg_._1792)

3. sn-Glycerol-3-phosphate:NAD+ 2-oxidoreductase (rxn00611_c), EC 1.1.1.8, 1.1.1.94
   NAD + Glycerol-3-phosphate <-> NADH + H+ + Glycerone-phosphate  (cytosol)
   Genes: (1293597_._3_._peg_._148 or 1293597_._3_._peg_._149 or 1293597_._3_._peg_._1791 or 1293597_._3_._peg_._1792) or (1293597_._3_._peg_._148 or 1293597_._3_._peg_._149 or 1293597_._3_._peg_._1791 or 1293597_._3_._peg_._1792)

4. Acyl-CoA:glycerone-phosphate O-acyltransferase (rxn05919_c), EC 2.3.1.42
   Glycerone-phosphate + Acyl-CoA <-> CoA + Acylglycerone phosphate  (cytosol)
   Genes: 1293597_._3_._peg_._1411 or 1293597_._3_._peg_._471 or 1293597_._3_._peg_._472

5. sn-Glycero-3-phosphoethanolamine glycerophosphohydrolase (rxn01073_c), EC 3.1.4.2, 3.1.4.46
   H2O + Glycerophosphoethanolamine <-> H+ + Glycerol-3-phosphate + Aminoethanol  (cytosol)
   Genes: 1293597_._3_._peg_._1809

6. CTP:sn-glycerol-3-phosphate cytidylyltransferase (rxn00621_c), EC 2.7.7.39
   CTP + Glycerol-3-phosphate <-> PPi + CDPglycerol  (cytosol)
   Genes: 1293597_._3_._peg_._1798

7. ethanolamine ammonia-lyase (acetaldehyde-forming) (rxn00539_c), EC 4.3.1.7
   Aminoethanol <-> NH3 + Acetaldehyde  (cytosol)
   Genes: 1293597_._3_._peg_._1398

8. ATP:choline phosphotransferase (rxn00751_c), EC 2.7.1.32
   ATP + Choline <-> ADP + H+ + Phosphocholine  (cytosol)
   Genes: 1293597_._3_._peg_._1477 or 1293597_._3_._peg_._1478

9. CTP:ethanolamine-phosphate cytidylyltransferase (rxn01479_c), EC 2.7.7.14
   CTP + Phosphoethanolamine <-> PPi + CDPethanolamine  (cytosol)
   Genes: 1293597_._3_._peg_._1125

Genes: 1293597_._3_._peg_._1398, 1293597_._3_._peg_._148, 1293597_._3_._peg_._149, 1293597_._3_._peg_._1791, 1293597_._3_._peg_._1792, 1293597_._3_._peg_._1809, 1293597_._3_._peg_._1125, 1293597_._3_._peg_._1477, 1293597_._3_._peg_._1478, 1293597_._3_._peg_._1411, 1293597_._3_._peg_._471, 1293597_._3_._peg_._472, 1293597_._3_._peg_._1798